# Lysolipid incorporation into Mitochondria PC(16:1(11Z)/16:1(11Z)) (PW002794)

Organism: Saccharomyces cerevisiae S288C
Source: YMDB

## Proteins
Probable phospholipid-transporting ATPase DNF2 (DNF2, YDR093W, Q12675); Probable phospholipid-transporting ATPase DNF1 (DNF1, YER166W, P32660); Phosphatidylethanolamine N-methyltransferase (PEM1, YGR157W, P05374); Methylene-fatty-acyl-phospholipid synthase (OPI3, YJR073C, P05375); Alkylphosphocholine resistance protein LEM3 (LEM3, YNL323W, P42838); A0A0D4 (A0A0D4)

## Metabolites
Adenosine triphosphate; S-Adenosylhomocysteine; S-Adenosylmethionine; S-Adenosyl-L-methionine; hydron; water; phosphate; ADP; PA(16:0/16:1(9Z)); PC(14:0/0:0); PE(14:0/0:0); Lyso-PI(16:1(11Z)/0:0); Lyso-PI(0:0/16:1(11Z)); Lyso-PS(16:1(11Z)/0:0)2-azaniumyl-3-({3-[(11Z)-hexadec-11-enoyloxy]-2-hydroxypropyl phosphono}oxy)propanoateC22H41NO9P; Lyso-PS(0:0/16:1(11Z))2-azaniumyl-3-({2-[(11Z)-hexadec-11-enoyloxy]-3-hydroxypropyl phosphono}oxy)propanoateC22H41NO9P; PC(16:1(11Z)/16:1(11Z)); PE-NMe2(16:1(11Z)/16:1(11Z)); PE-NMe(16:1(11Z)/16:1(11Z)); PE(16:1(11Z)/16:1(11Z)); PI(16:1(11Z)/16:1(11Z)); PS(16:1(11Z)/16:1(11Z))

## Reactions of these enzymes among the pathway's metabolites
1. Adenosine triphosphate + water + PC(14:0/0:0) => ADP + phosphate + PC(14:0/0:0); enzyme: Probable phospholipid-transporting ATPase DNF2 (DNF2), Probable phospholipid-transporting ATPase DNF1 (DNF1), Alkylphosphocholine resistance protein LEM3 (LEM3)
2. Adenosine triphosphate + water + PE(14:0/0:0) => ADP + phosphate + PE(14:0/0:0); enzyme: Probable phospholipid-transporting ATPase DNF2 (DNF2), Probable phospholipid-transporting ATPase DNF1 (DNF1), Alkylphosphocholine resistance protein LEM3 (LEM3)
3. PE(16:1(11Z)/16:1(11Z)) + S-Adenosyl-L-methionine => PE-NMe(16:1(11Z)/16:1(11Z)) + hydron + S-Adenosylhomocysteine; enzyme: Phosphatidylethanolamine N-methyltransferase (PEM1)
4. PE-NMe(16:1(11Z)/16:1(11Z)) + S-Adenosylmethionine => PE-NMe2(16:1(11Z)/16:1(11Z)) + S-Adenosylhomocysteine + Hydrogen Ion; enzyme: Methylene-fatty-acyl-phospholipid synthase (OPI3)
5. PE-NMe2(16:1(11Z)/16:1(11Z)) + S-Adenosylmethionine => S-Adenosylhomocysteine + Hydrogen Ion + PC(16:1(11Z)/16:1(11Z)); enzyme: Methylene-fatty-acyl-phospholipid synthase (OPI3)
6. PE(16:1(11Z)/16:1(11Z)) + S-Adenosylmethionine => PE-NMe(16:1(11Z)/16:1(11Z)) + Hydrogen Ion + S-Adenosylhomocysteine; enzyme: Phosphatidylethanolamine N-methyltransferase (PEM1)